One subsystem of output_orthofinder_from_ec042 (PaulineGHG/aucomana), a genome-scale metabolic model of an organism or community that the file does not name: 22 reactions and 7 genes.

1. putative acyl-CoA synthetase
   laurate + CoA + ATP => lauroyl-CoA + diphosphate + AMP  (cytosol)
   Genes: (SF1423) or (SF2646)

2. acetoacetyl-[acyl-carrier protein] reductase
   an acetoacetyl-[acp] + NADPH + H+ => a (3R)-3-hydroxybutanoyl-[acp] + NADP+  (cytosol)
   Genes: SF1097

3. putative acyl-CoA synthetase
   palmitate + CoA + ATP => palmitoyl-CoA + diphosphate + AMP  (cytosol)
   Genes: (SF1423) or (SF2646)

4. crotonyl-[acp] reductase
   a (2E)-but-2-enoyl-[acp] + NADH + H+ => a butanoyl-[acp] + NAD+  (cytosol)
   Genes: SF1293

5. 3-oxo-hexanoyl-[acyl-carrier protein] synthase
   a butanoyl-[acp] + a malonyl-[acp] + H+ => a 3-oxohexanoyl-[acp] + CO2 + a soluble [acyl-carrier protein]  (cytosol)
   Genes: (SF2399) or (SF1095) or (SF1099)

6. 3-hydroxyhexanoyl-[acyl-carrier protein] reductase
   a 3-oxohexanoyl-[acp] + NADPH + H+ => a (3R)-3-hydroxyhexanoyl-[acp] + NADP+  (cytosol)
   Genes: SF1097

7. trans hex-2-enoyl-[acp]-reductase
   a (2E)-hex-2-enoyl-[acp] + NADH + H+ => a hexanoyl-[acp] + NAD+  (cytosol)
   Genes: SF1293

8. 3-oxo-octanoyl-[acyl-carrier protein] synthase
   a hexanoyl-[acp] + a malonyl-[acp] + H+ => a 3-oxooctanoyl-[acp] + CO2 + a soluble [acyl-carrier protein]  (cytosol)
   Genes: (SF2399) or (SF1095) or (SF1099)

9. 3-oxo-octanoyl-[acyl-carrier protein] reductase
   a 3-oxooctanoyl-[acp] + H+ + NADPH => NADP+ + a (3R)-3-hydroxyoctanoyl-[acp]  (cytosol)
   Genes: SF1097

10. trans oct-2-enoyl-[acp] reductase
   a (2E)-oct-2-enoyl-[acp] + NADH + H+ => an octanoyl-[acp] + NAD+  (cytosol)
   Genes: SF1293

11. 3-oxo-decanoyl-[acyl-carrier protein] synthase
   an octanoyl-[acp] + a malonyl-[acp] + H+ => a 3-oxodecanoyl-[acp] + CO2 + a soluble [acyl-carrier protein]  (cytosol)
   Genes: (SF2399) or (SF1095) or (SF1099)

12. 3-oxo-decanoyl-[acyl-carrier protein] reductase
   a 3-oxodecanoyl-[acp] + NADPH + H+ => a (3R)-3-hydroxydecanoyl-[acp] + NADP+  (cytosol)
   Genes: SF1097

13. trans-Δ2-decenoyl-[acp]-reductase
   a (2E)-dec-2-enoyl-[acp] + NADH + H+ => a decanoyl-[acyl-carrier protein] + NAD+  (cytosol)
   Genes: SF1293

14. 3-oxo-dodecanoyl-[acyl-carrier protein] synthase
   a decanoyl-[acyl-carrier protein] + a malonyl-[acp] + H+ => a 3-oxododecanoyl-[acp] + CO2 + a soluble [acyl-carrier protein]  (cytosol)
   Genes: (SF2399) or (SF1095) or (SF1099)

15. 3-oxo-dodecanoyl-[acyl-carrier protein] reductase
   a 3-oxododecanoyl-[acp] + NADPH + H+ => a (3R)-3-hydroxydodecanoyl-[acp] + NADP+  (cytosol)
   Genes: SF1097

16. trans dodec-2-enoyl-[acp] reductase
   a (2E)-dodec-2-enoyl-[acp] + NADH + H+ => a dodecanoyl-[acp] + NAD+  (cytosol)
   Genes: SF1293

17. 3-oxoacyl-[acyl-carrier-protein] synthase III
   a dodecanoyl-[acp] + a malonyl-[acp] + H+ => a 3-oxotetradecanoyl-[acp] + CO2 + a soluble [acyl-carrier protein]  (cytosol)
   Genes: (SF2399) or (SF1095) or (SF1099)

18. 3-oxo-meristoyl-[acyl-carrier protein] reductase
   H+ + a 3-oxotetradecanoyl-[acp] + NADPH => a (3R)-3-hydroxytetradecanoyl-[acp] + NADP+  (cytosol)
   Genes: SF1097

19. trans tetradec-2-enoyl-[acp] reductase
   a (2E)-tetradec-2-enoyl-[acp] + NADH + H+ => a myristoyl-[acp] + NAD+  (cytosol)
   Genes: SF1293

20. 3-oxo-palmitoyl-[acyl-carrier protein] synthase
   a myristoyl-[acp] + a malonyl-[acp] + H+ => a 3-oxohexadecanoyl-[acp] + CO2 + a soluble [acyl-carrier protein]  (cytosol)
   Genes: (SF2399) or (SF1095) or (SF1099)

21. 3-oxo-palmitoyl-[acyl-carrier protein] reductase
   NADPH + a 3-oxohexadecanoyl-[acp] + H+ => a (3R)-3-hydroxyhexadecanoyl-[acp] + NADP+  (cytosol)
   Genes: SF1097

22. trans hexadecenoyl-[acp] reductase
   a (2E)-hexadec-2-enoyl-[acp] + NADH + H+ => a palmitoyl-[acp] + NAD+  (cytosol)
   Genes: SF1293

Subsystem: palmitate biosynthesis II (type II fatty acid synthase)